One subsystem of AGORA2 Escherichia coli KTE73, a genome-scale metabolic model of Escherichia coli KTE73, version 2.01: 1154 reactions (part 6 of 6).

reaction | equation | compartment | EC | gene rule | PMID
SCH 57871 Glucuronide diffusion extracellular to periplasm | SCH 57871 Glucuronide [extracellular space] <-> SCH 57871 Glucuronide [periplasm] | several | - | - | -
Glucuronate transport in via proton symport SCH 57871 Glucuronide, periplasmatic | H+ [periplasm] + SCH 57871 Glucuronide [periplasm] -> H+ [cytosol] + SCH 57871 Glucuronide [cytosol] | several | - | - | -
beta-glucuronidase reaction product export SCH 57871, periplasmatic | SCH 57871 [cytosol] -> SCH 57871 [periplasm] | several | - | - | -
SCH 57871 diffusion extracellular to periplasm | SCH 57871 [extracellular space] <-> SCH 57871 [periplasm] | several | - | - | -
selenite diffusion extracellular to periplasm | selenite [extracellular space] <-> selenite [periplasm] | several | - | - | -
selenate diffusion extracellular to periplasm | selenate [extracellular space] <-> selenate [periplasm] | several | - | - | -
D-serine diffusion extracellular to periplasm | D-serine [extracellular space] <-> D-serine [periplasm] | several | - | - | -
d_Serine transport via proton symport, periplasmatic | H+ [periplasm] + D-serine [periplasm] <-> H+ [cytosol] + D-serine [cytosol] | several | - | - | -
L-serine diffusion extracellular to periplasm | L-serine [extracellular space] <-> L-serine [periplasm] | several | - | - | -
Major Facilitator (Mfs) Tcdb:2.A.18.8.1, periplasmatic | H+ [periplasm] + L-serine [periplasm] -> H+ [cytosol] + L-serine [cytosol] | several | - | - | -
Major Facilitator (Mfs) Tcdb:2.A.1.44.1, periplasmatic | L-serine [periplasm] <-> L-serine [cytosol] | several | - | - | -
Nw 1689 Acyl Glucuronide diffusion extracellular to periplasm | Nw 1689 Acyl Glucuronide [extracellular space] <-> Nw 1689 Acyl Glucuronide [periplasm] | several | - | - | -
Glucuronate transport in via proton symport Nw 1689 Acyl Glucuronide, periplasmatic | H+ [periplasm] + Nw 1689 Acyl Glucuronide [periplasm] -> H+ [cytosol] + Nw 1689 Acyl Glucuronide [cytosol] | several | - | - | -
beta-glucuronidase reaction product export Nw 1689 (N-Dealkylated Safinamide), periplasmatic | Nw 1689 (N-Dealkylated Safinamide) [cytosol] -> Nw 1689 (N-Dealkylated Safinamide) [periplasm] | several | - | - | -
Nw 1689 (N-Dealkylated Safinamide) diffusion extracellular to periplasm | Nw 1689 (N-Dealkylated Safinamide) [extracellular space] <-> Nw 1689 (N-Dealkylated Safinamide) [periplasm] | several | - | - | -
Sulfathiazole Glucuronide diffusion extracellular to periplasm | Sulfathiazole Glucuronide [extracellular space] <-> Sulfathiazole Glucuronide [periplasm] | several | - | - | -
Glucuronate transport in via proton symport Sulfathiazole Glucuronide, periplasmatic | H+ [periplasm] + Sulfathiazole Glucuronide [periplasm] -> H+ [cytosol] + Sulfathiazole Glucuronide [cytosol] | several | - | - | -
beta-glucuronidase reaction product export Sulfathiazole, periplasmatic | Sulfathiazole [cytosol] -> Sulfathiazole [periplasm] | several | - | - | -
Sulfathiazole diffusion extracellular to periplasm | Sulfathiazole [extracellular space] <-> Sulfathiazole [periplasm] | several | - | - | -
Siroheme diffusion extracellular to periplasm | Siroheme [extracellular space] <-> Siroheme [periplasm] | several | - | - | -
Siroheme transport via ABC system, periplasmatic | ATP [cytosol] + H2O [cytosol] + Siroheme [periplasm] -> ADP [cytosol] + H+ [cytosol] + phosphate [cytosol] + Siroheme [cytosol] | several | - | - | -
simvastatin-acyl-glucuronide diffusion extracellular to periplasm | simvastatin-acyl-glucuronide [extracellular space] <-> simvastatin-acyl-glucuronide [periplasm] | several | - | - | -
Glucuronate transport in via proton symport simvastatin-acyl-glucuronide, periplasmatic | H+ [periplasm] + simvastatin-acyl-glucuronide [periplasm] -> H+ [cytosol] + simvastatin-acyl-glucuronide [cytosol] | several | - | - | -
2-Sulfamoylacetylphenol Glucuronide diffusion extracellular to periplasm | 2-Sulfamoylacetylphenol Glucuronide [extracellular space] <-> 2-Sulfamoylacetylphenol Glucuronide [periplasm] | several | - | - | -
Glucuronate transport in via proton symport 2-Sulfamoylacetylphenol Glucuronide, periplasmatic | H+ [periplasm] + 2-Sulfamoylacetylphenol Glucuronide [periplasm] -> H+ [cytosol] + 2-Sulfamoylacetylphenol Glucuronide [cytosol] | several | - | - | -
beta-glucuronidase reaction product export 2-Sulfamoylacetylphenol, periplasmatic | 2-Sulfamoylacetylphenol [cytosol] -> 2-Sulfamoylacetylphenol [periplasm] | several | - | - | -
2-Sulfamoylacetylphenol diffusion extracellular to periplasm | 2-Sulfamoylacetylphenol [extracellular space] <-> 2-Sulfamoylacetylphenol [periplasm] | several | - | - | -
beta-glucuronidase reaction product export simvastatin dihydroxy acid form, periplasmatic | simvastatin dihydroxy acid form [cytosol] -> simvastatin dihydroxy acid form [periplasm] | several | - | - | -
simvastatin dihydroxy acid form diffusion extracellular to periplasm | simvastatin dihydroxy acid form [extracellular space] <-> simvastatin dihydroxy acid form [periplasm] | several | - | - | -
SN38 glucuronide diffusion extracellular to periplasm | SN38 glucuronide [extracellular space] <-> SN38 glucuronide [periplasm] | several | - | - | -
Glucuronate transport in via proton symport SN38 glucuronide, periplasmatic | H+ [periplasm] + SN38 glucuronide [periplasm] -> H+ [cytosol] + SN38 glucuronide [cytosol] | several | - | - | -
beta-glucuronidase reaction product export SN-38 (active metabolite of irinotecan), periplasmatic | SN-38 [cytosol] -> SN-38 [periplasm] | several | - | - | -
SN-38 diffusion extracellular to periplasm | SN-38 [extracellular space] <-> SN-38 [periplasm] | several | - | - | -
sulfate diffusion extracellular to periplasm | sulfate [extracellular space] <-> sulfate [periplasm] | several | - | - | -
sulfate transport in via proton symport, periplasmatic | H+ [periplasm] + sulfate [periplasm] <-> H+ [cytosol] + sulfate [cytosol] | several | - | - | -
sulfate transport via ABC system, periplasmatic | ATP [cytosol] + H2O [cytosol] + sulfate [periplasm] -> ADP [cytosol] + H+ [cytosol] + phosphate [cytosol] + sulfate [cytosol] | several | 3.6.3.25 | - | -
Spermidine diffusion extracellular to periplasm | Spermidine [extracellular space] <-> Spermidine [periplasm] | several | - | - | -
spermidine transport via ABC system, periplasmatic | ATP [cytosol] + H2O [cytosol] + Spermidine [periplasm] -> ADP [cytosol] + H+ [cytosol] + phosphate [cytosol] + Spermidine [cytosol] | several | 3.6.3.31 | - | -
Sulfinpyrazone Glucuronide diffusion extracellular to periplasm | Sulfinpyrazone Glucuronide [extracellular space] <-> Sulfinpyrazone Glucuronide [periplasm] | several | - | - | -
Glucuronate transport in via proton symport Sulfinpyrazone Glucuronide, periplasmatic | H+ [periplasm] + Sulfinpyrazone Glucuronide [periplasm] -> H+ [cytosol] + Sulfinpyrazone Glucuronide [cytosol] | several | - | - | -
Sulfinpyrazone Sulfone Glucuronide diffusion extracellular to periplasm | Sulfinpyrazone Sulfone Glucuronide [extracellular space] <-> Sulfinpyrazone Sulfone Glucuronide [periplasm] | several | - | - | -
Glucuronate transport in via proton symport Sulfinpyrazone Sulfone Glucuronide, periplasmatic | H+ [periplasm] + Sulfinpyrazone Sulfone Glucuronide [periplasm] -> H+ [cytosol] + Sulfinpyrazone Sulfone Glucuronide [cytosol] | several | - | - | -
beta-glucuronidase reaction product export Sulfinpyrazone Sulfone, periplasmatic | Sulfinpyrazone Sulfone [cytosol] -> Sulfinpyrazone Sulfone [periplasm] | several | - | - | -
Sulfinpyrazone Sulfone diffusion extracellular to periplasm | Sulfinpyrazone Sulfone [extracellular space] <-> Sulfinpyrazone Sulfone [periplasm] | several | - | - | -
beta-glucuronidase reaction product export Sulfinpyrazone, periplasmatic | Sulfinpyrazone [cytosol] -> Sulfinpyrazone [periplasm] | several | - | - | -
Sulfinpyrazone diffusion extracellular to periplasm | Sulfinpyrazone [extracellular space] <-> Sulfinpyrazone [periplasm] | several | - | - | -
Sitagliptin M3 (Ether Glucuronide Conjugate Of A Hydroxylated Derivative) diffusion extracellular to periplasm | Sitagliptin M3 (Ether Glucuronide Conjugate Of A Hydroxylated Derivative) [extracellular space] <-> Sitagliptin M3 (Ether Glucuronide Conjugate Of A Hydroxylated Derivative) [periplasm] | several | - | - | -
Glucuronate transport in via proton symport Sitagliptin M3 (Ether Glucuronide Conjugate Of A Hydroxylated Derivative), periplasm... <Preview truncated at 128 characters> | H+ [periplasm] + Sitagliptin M3 (Ether Glucuronide Conjugate Of A Hydroxylated Derivative) [periplasm] -> H+ [cytosol] + Sitagliptin M3 (Ether Glucuronide Conjugate Of A Hydroxylated Derivative) [cytosol] | several | - | - | -
Sitagliptin M4 (N-Carbomyl Glucuronide Conjugate) diffusion extracellular to periplasm | Sitagliptin M4 (N-Carbomyl Glucuronide Conjugate) [extracellular space] <-> Sitagliptin M4 (N-Carbomyl Glucuronide Conjugate) [periplasm] | several | - | - | -
Glucuronate transport in via proton symport Sitagliptin M4 (N-Carbomyl Glucuronide Conjugate), periplasmatic | H+ [periplasm] + Sitagliptin M4 (N-Carbomyl Glucuronide Conjugate) [periplasm] -> H+ [cytosol] + Sitagliptin M4 (N-Carbomyl Glucuronide Conjugate) [cytosol] | several | - | - | -
beta-glucuronidase reaction product export Sitagliptin, periplasmatic | Sitagliptin [cytosol] -> Sitagliptin [periplasm] | several | - | - | -
Sitagliptin diffusion extracellular to periplasm | Sitagliptin [extracellular space] <-> Sitagliptin [periplasm] | several | - | - | -
Stachyose diffusion extracellular to periplasm | Stachyose [extracellular space] <-> Stachyose [periplasm] | several | - | - | -
stachyose transport via ABC system (import), periplasmatic | ATP [cytosol] + H2O [cytosol] + Stachyose [periplasm] -> ADP [cytosol] + H+ [cytosol] + phosphate [cytosol] + Stachyose [cytosol] | several | - | - | -
Sucrose diffusion extracellular to periplasm | Sucrose [extracellular space] <-> Sucrose [periplasm] | several | - | - | -
sucrose transport via PEP:Pyr PTS, periplasmatic | Phosphoenolpyruvate [cytosol] + Sucrose [periplasm] -> Pyruvate [cytosol] + Sucrose 6-phosphate [cytosol] | several | - | - | -
sulfoacetate diffusion extracellular to periplasm | sulfoacetate [extracellular space] <-> sulfoacetate [periplasm] | several | - | - | -
sulfoacetate transport via ABC system, periplasmatic | ATP [cytosol] + H2O [cytosol] + sulfoacetate [periplasm] -> ADP [cytosol] + H+ [cytosol] + phosphate [cytosol] + sulfoacetate [cytosol] | several | - | - | -
S-4-Hydroxywarfarin Glucuronate diffusion extracellular to periplasm | S-4-Hydroxywarfarin Glucuronate [extracellular space] <-> S-4-Hydroxywarfarin Glucuronate [periplasm] | several | - | - | -
Glucuronate transport in via proton symport S-4-Hydroxywarfarin Glucuronate, periplasmatic | S-4-Hydroxywarfarin Glucuronate [periplasm] + H+ [periplasm] -> S-4-Hydroxywarfarin Glucuronate [cytosol] + H+ [cytosol] | several | - | - | -
beta-glucuronidase reaction product export S-4-Hydroxywarfarin, periplasmatic | S-4-Hydroxywarfarin [cytosol] -> S-4-Hydroxywarfarin [periplasm] | several | - | - | -
S-4-Hydroxywarfarin diffusion extracellular to periplasm | S-4-Hydroxywarfarin [extracellular space] <-> S-4-Hydroxywarfarin [periplasm] | several | - | - | -
S-6-Hydroxywarfarin Glucuronate diffusion extracellular to periplasm | S-6-Hydroxywarfarin Glucuronate [extracellular space] <-> S-6-Hydroxywarfarin Glucuronate [periplasm] | several | - | - | -
Glucuronate transport in via proton symport S-6-Hydroxywarfarin Glucuronate, periplasmatic | S-6-Hydroxywarfarin Glucuronate [periplasm] + H+ [periplasm] -> S-6-Hydroxywarfarin Glucuronate [cytosol] + H+ [cytosol] | several | - | - | -
beta-glucuronidase reaction product export S-6-Hydroxywarfarin, periplasmatic | S-6-Hydroxywarfarin [cytosol] -> S-6-Hydroxywarfarin [periplasm] | several | - | - | -
S-6-Hydroxywarfarin diffusion extracellular to periplasm | S-6-Hydroxywarfarin [extracellular space] <-> S-6-Hydroxywarfarin [periplasm] | several | - | - | -
D-Tagaturonate diffusion extracellular to periplasm | D-Tagaturonate [extracellular space] <-> D-Tagaturonate [periplasm] | several | - | - | -
D-Tagaturonate transport via ABC system, periplasmatic | ATP [cytosol] + H2O [cytosol] + D-Tagaturonate [periplasm] -> ADP [cytosol] + H+ [cytosol] + phosphate [cytosol] + D-Tagaturonate [cytosol] | several | - | - | -
N-(2-Methyl-3-Chlorophenyl)-Anthranilic Acid diffusion extracellular to periplasm | N-(2-Methyl-3-Chlorophenyl)-Anthranilic Acid [extracellular space] <-> N-(2-Methyl-3-Chlorophenyl)-Anthranilic Acid [periplasm] | several | - | - | -
Glucuronate transport in via proton symport N-(2-Methyl-3-Chlorophenyl)-Anthranilic Acid, periplasmatic | H+ [periplasm] + N-(2-Methyl-3-Chlorophenyl)-Anthranilic Acid [periplasm] -> H+ [cytosol] + N-(2-Methyl-3-Chlorophenyl)-Anthranilic Acid [cytosol] | several | - | - | -
Taurine diffusion extracellular to periplasm | Taurine [extracellular space] <-> Taurine [periplasm] | several | - | - | -
taurine transport via ABC system, periplasmatic | ATP [cytosol] + H2O [cytosol] + Taurine [periplasm] -> ADP [cytosol] + H+ [cytosol] + phosphate [cytosol] + Taurine [cytosol] | several | 3.6.3.36 | - | -
Taurocholate diffusion extracellular to periplasm | taurocholate [extracellular space] <-> taurocholate [periplasm] | several | - | - | -
taurochenodeoxycholate diffusion extracellular to periplasm | taurochenodeoxycholate [extracellular space] <-> taurochenodeoxycholate [periplasm] | several | - | - | -
Taurodeoxycholic acid diffusion extracellular to periplasm | Taurodeoxycholic acid [extracellular space] <-> Taurodeoxycholic acid [periplasm] | several | - | - | -
Troglitazone Glucuronide diffusion extracellular to periplasm | Troglitazone Glucuronide [extracellular space] <-> Troglitazone Glucuronide [periplasm] | several | - | - | -
Glucuronate transport in via proton symport Troglitazone Glucuronide, periplasmatic | H+ [periplasm] + Troglitazone Glucuronide [periplasm] -> H+ [cytosol] + Troglitazone Glucuronide [cytosol] | several | - | - | -
beta-glucuronidase reaction product export Troglitazone, periplasmatic | Troglitazone [cytosol] -> Troglitazone [periplasm] | several | - | - | -
Troglitazone diffusion extracellular to periplasm | Troglitazone [extracellular space] <-> Troglitazone [periplasm] | several | - | - | -
Tetrahydrofolate secretion, periplasmatic | 5,6,7,8-Tetrahydrofolate [cytosol] -> 5,6,7,8-Tetrahydrofolate [periplasm] | several | - | - | -
5,6,7,8-Tetrahydrofolate diffusion extracellular to periplasm | 5,6,7,8-Tetrahydrofolate [extracellular space] <-> 5,6,7,8-Tetrahydrofolate [periplasm] | several | - | - | -
Thiamin diffusion extracellular to periplasm | Thiamin [extracellular space] <-> Thiamin [periplasm] | several | - | - | -
thiamine transport via ABC system, periplasmatic | ATP [cytosol] + H2O [cytosol] + Thiamin [periplasm] -> ADP [cytosol] + H+ [cytosol] + phosphate [cytosol] + Thiamin [cytosol] | several | - | - | -
Thiamine export via diffusion, periplasmatic | Thiamin [cytosol] -> Thiamin [periplasm] | several | - | - | -
L-threonine diffusion extracellular to periplasm | L-threonine [extracellular space] <-> L-threonine [periplasm] | several | - | - | -
L-threonine reversible transport via proton symport, periplasmatic | H+ [periplasm] + L-threonine [periplasm] <-> H+ [cytosol] + L-threonine [cytosol] | several | - | - | -
beta-glucuronidase reaction product export thiomethyl-sulphoxide-conjugate-acetaminophen, periplasmatic | thiomethyl-sulphoxide-conjugate-acetaminophen [cytosol] -> thiomethyl-sulphoxide-conjugate-acetaminophen [periplasm] | several | - | - | -
thiomethyl-sulphoxide-conjugate-acetaminophen diffusion extracellular to periplasm | thiomethyl-sulphoxide-conjugate-acetaminophen [extracellular space] <-> thiomethyl-sulphoxide-conjugate-acetaminophen [periplasm] | several | - | - | -
Thymidine diffusion extracellular to periplasm | Thymidine [extracellular space] <-> Thymidine [periplasm] | several | - | - | -
Thymidine Transport in via Proton Symport Reversible, periplasmatic | H+ [periplasm] + Thymidine [periplasm] <-> H+ [cytosol] + Thymidine [cytosol] | several | - | - | -
Thymidine Transport in via Sodium Symport, periplasmatic | Sodium [periplasm] + Thymidine [periplasm] -> Sodium [cytosol] + Thymidine [cytosol] | several | - | - | -
beta-glucuronidase reaction product export Tolfenamic Acid 1A, periplasmatic | Tolfenamic Acid 1A [cytosol] -> Tolfenamic Acid 1A [periplasm] | several | - | - | -
Tolfenamic Acid 1A diffusion extracellular to periplasm | Tolfenamic Acid 1A [extracellular space] <-> Tolfenamic Acid 1A [periplasm] | several | - | - | -
beta-glucuronidase reaction product export Tolfenamic Acid 1B, periplasmatic | Tolfenamic Acid 1B [cytosol] -> Tolfenamic Acid 1B [periplasm] | several | - | - | -
Tolfenamic Acid 1B diffusion extracellular to periplasm | Tolfenamic Acid 1B [extracellular space] <-> Tolfenamic Acid 1B [periplasm] | several | - | - | -
beta-glucuronidase reaction product export Tolfenamic Acid 1X, periplasmatic | Tolfenamic Acid 1X [cytosol] -> Tolfenamic Acid 1X [periplasm] | several | - | - | -
Tolfenamic Acid 1X diffusion extracellular to periplasm | Tolfenamic Acid 1X [extracellular space] <-> Tolfenamic Acid 1X [periplasm] | several | - | - | -
beta-glucuronidase reaction product export Tolfenamic Acid 2A, periplasmatic | Tolfenamic Acid 2A [cytosol] -> Tolfenamic Acid 2A [periplasm] | several | - | - | -
Tolfenamic Acid 2A diffusion extracellular to periplasm | Tolfenamic Acid 2A [extracellular space] <-> Tolfenamic Acid 2A [periplasm] | several | - | - | -
beta-glucuronidase reaction product export Tolfenamic Acid 2, periplasmatic | Tolfenamic Acid 2 [cytosol] -> Tolfenamic Acid 2 [periplasm] | several | - | - | -
Tolfenamic Acid 2 diffusion extracellular to periplasm | Tolfenamic Acid 2 [extracellular space] <-> Tolfenamic Acid 2 [periplasm] | several | - | - | -
beta-glucuronidase reaction product export Tolfenamic Acid 3, periplasmatic | Tolfenamic Acid 3 [cytosol] -> Tolfenamic Acid 3 [periplasm] | several | - | - | -
Tolfenamic Acid 3 diffusion extracellular to periplasm | Tolfenamic Acid 3 [extracellular space] <-> Tolfenamic Acid 3 [periplasm] | several | - | - | -
beta-glucuronidase reaction product export Tolfenamic Acid 4, periplasmatic | Tolfenamic Acid 4 [cytosol] -> Tolfenamic Acid 4 [periplasm] | several | - | - | -
Tolfenamic Acid 4 diffusion extracellular to periplasm | Tolfenamic Acid 4 [extracellular space] <-> Tolfenamic Acid 4 [periplasm] | several | - | - | -
N-(2-Hydroxymethyl-3-Chlorophenyl)-Anthranilic Acid  diffusion extracellular to periplasm | N-(2-Hydroxymethyl-3-Chlorophenyl)-Anthranilic Acid [extracellular space] <-> N-(2-Hydroxymethyl-3-Chlorophenyl)-Anthranilic Acid [periplasm] | several | - | - | -
Glucuronate transport in via proton symport N-(2-Hydroxymethyl-3-Chlorophenyl)-Anthranilic Acid, periplasmatic | H+ [periplasm] + N-(2-Hydroxymethyl-3-Chlorophenyl)-Anthranilic Acid [periplasm] -> H+ [cytosol] + N-(2-Hydroxymethyl-3-Chlorophenyl)-Anthranilic Acid [cytosol] | several | - | - | -
N-(2-Hydroxymethyl-3-Chloro-4-Hydroxyphenyl)-Anthranilic Acid  diffusion extracellular to periplasm | N-(2-Hydroxymethyl-3-Chloro-4-Hydroxyphenyl)-Anthranilic Acid [extracellular space] <-> N-(2-Hydroxymethyl-3-Chloro-4-Hydroxyphenyl)-Anthranilic Acid [periplasm] | several | - | - | -
Glucuronate transport in via proton symport N-(2-Hydroxymethyl-3-Chloro-4-Hydroxyphenyl)-Anthranilic Acid, periplasmatic | H+ [periplasm] + N-(2-Hydroxymethyl-3-Chloro-4-Hydroxyphenyl)-Anthranilic Acid [periplasm] -> H+ [cytosol] + N-(2-Hydroxymethyl-3-Chloro-4-Hydroxyphenyl)-Anthranilic Acid [cytosol] | several | - | - | -
N-(2-Formyl-3-Chlorophenyl) Anthranilic Acid  diffusion extracellular to periplasm | N-(2-Formyl-3-Chlorophenyl) Anthranilic Acid [extracellular space] <-> N-(2-Formyl-3-Chlorophenyl) Anthranilic Acid [periplasm] | several | - | - | -
Glucuronate transport in via proton symport N-(2-Formyl-3-Chlorophenyl) Anthranilic Acid, periplasmatic | H+ [periplasm] + N-(2-Formyl-3-Chlorophenyl) Anthranilic Acid [periplasm] -> H+ [cytosol] + N-(2-Formyl-3-Chlorophenyl) Anthranilic Acid [cytosol] | several | - | - | -
Tolfenamic Acid M4A diffusion extracellular to periplasm | Tolfenamic Acid M4A [extracellular space] <-> Tolfenamic Acid M4A [periplasm] | several | - | - | -
Glucuronate transport in via proton symport Tolfenamic Acid M4A, periplasmatic | H+ [periplasm] + Tolfenamic Acid M4A [periplasm] -> H+ [cytosol] + Tolfenamic Acid M4A [cytosol] | several | - | - | -
N-(2-Methyl-3- Chloro-4-Hydroxyphenyl)-Anthranilic Acid  diffusion extracellular to periplasm | N-(2-Methyl-3- Chloro-4-Hydroxyphenyl)-Anthranilic Acid [extracellular space] <-> N-(2-Methyl-3- Chloro-4-Hydroxyphenyl)-Anthranilic Acid [periplasm] | several | - | - | -
Glucuronate transport in via proton symport N-(2-Methyl-3- Chloro-4-Hydroxyphenyl)-Anthranilic Acid, periplasmatic | H+ [periplasm] + N-(2-Methyl-3- Chloro-4-Hydroxyphenyl)-Anthranilic Acid [periplasm] -> H+ [cytosol] + N-(2-Methyl-3- Chloro-4-Hydroxyphenyl)-Anthranilic Acid [cytosol] | several | - | - | -
Tolfenamic Acid M5A diffusion extracellular to periplasm | Tolfenamic Acid M5A [extracellular space] <-> Tolfenamic Acid M5A [periplasm] | several | - | - | -
Glucuronate transport in via proton symport Tolfenamic Acid M5A, periplasmatic | H+ [periplasm] + Tolfenamic Acid M5A [periplasm] -> H+ [cytosol] + Tolfenamic Acid M5A [cytosol] | several | - | - | -
Tolfenamic Acid M5B diffusion extracellular to periplasm | Tolfenamic Acid M5B [extracellular space] <-> Tolfenamic Acid M5B [periplasm] | several | - | - | -
Glucuronate transport in via proton symport Tolfenamic Acid M5B, periplasmatic | H+ [periplasm] + Tolfenamic Acid M5B [periplasm] -> H+ [cytosol] + Tolfenamic Acid M5B [cytosol] | several | - | - | -
N-(2-Methyl-3-Chloro-5-Hydroxyphenyl)-Anthranilic Acid  diffusion extracellular to periplasm | N-(2-Methyl-3-Chloro-5-Hydroxyphenyl)-Anthranilic Acid [extracellular space] <-> N-(2-Methyl-3-Chloro-5-Hydroxyphenyl)-Anthranilic Acid [periplasm] | several | - | - | -
Glucuronate transport in via proton symport N-(2-Methyl-3-Chloro-5-Hydroxyphenyl)-Anthranilic Acid, periplasmatic | H+ [periplasm] + N-(2-Methyl-3-Chloro-5-Hydroxyphenyl)-Anthranilic Acid [periplasm] -> H+ [cytosol] + N-(2-Methyl-3-Chloro-5-Hydroxyphenyl)-Anthranilic Acid [cytosol] | several | - | - | -
beta-glucuronidase reaction product export N-(2-Methyl-3-Chloro-5-Hydroxyphenyl)-Anthranilic Acid, periplasmatic | N-(2-Methyl-3-Chloro-5-Hydroxyphenyl)-Anthranilic Acid [cytosol] -> N-(2-Methyl-3-Chloro-5-Hydroxyphenyl)-Anthranilic Acid [periplasm] | several | - | - | -
N-(2-Carboxy-3-Chlorophenyl)-Anthranilic Acid  diffusion extracellular to periplasm | N-(2-Carboxy-3-Chlorophenyl)-Anthranilic Acid [extracellular space] <-> N-(2-Carboxy-3-Chlorophenyl)-Anthranilic Acid [periplasm] | several | - | - | -
Glucuronate transport in via proton symport N-(2-Carboxy-3-Chlorophenyl)-Anthranilic Acid, periplasmatic | H+ [periplasm] + N-(2-Carboxy-3-Chlorophenyl)-Anthranilic Acid [periplasm] -> H+ [cytosol] + N-(2-Carboxy-3-Chlorophenyl)-Anthranilic Acid [cytosol] | several | - | - | -
N-(2-Methyl-3-Chloro-4-Metoxyphenyl)-Anthranilic Acid  diffusion extracellular to periplasm | N-(2-Methyl-3-Chloro-4-Metoxyphenyl)-Anthranilic Acid [extracellular space] <-> N-(2-Methyl-3-Chloro-4-Metoxyphenyl)-Anthranilic Acid [periplasm] | several | - | - | -
Glucuronate transport in via proton symport N-(2-Methyl-3-Chloro-4-Metoxyphenyl)-Anthranilic Acid, periplasmatic | H+ [periplasm] + N-(2-Methyl-3-Chloro-4-Metoxyphenyl)-Anthranilic Acid [periplasm] -> H+ [cytosol] + N-(2-Methyl-3-Chloro-4-Metoxyphenyl)-Anthranilic Acid [cytosol] | several | - | - | -
beta-glucuronidase reaction product export Tolfenamic Acid, periplasmatic | Tolfenamic Acid [cytosol] -> Tolfenamic Acid [periplasm] | several | - | - | -
Tolfenamic Acid diffusion extracellular to periplasm | Tolfenamic Acid [extracellular space] <-> Tolfenamic Acid [periplasm] | several | - | - | -
Telmisartan Glucuronide diffusion extracellular to periplasm | Telmisartan Glucuronide [extracellular space] <-> Telmisartan Glucuronide [periplasm] | several | - | - | -
Glucuronate transport in via proton symport Telmisartan Glucuronide, periplasmatic | H+ [periplasm] + Telmisartan Glucuronide [periplasm] -> H+ [cytosol] + Telmisartan Glucuronide [cytosol] | several | - | - | -
beta-glucuronidase reaction product export Telmisartan, periplasmatic | Telmisartan [cytosol] -> Telmisartan [periplasm] | several | - | - | -
Telmisartan diffusion extracellular to periplasm | Telmisartan [extracellular space] <-> Telmisartan [periplasm] | several | - | - | -
beta-glucuronidase reaction product export thiomethyl-conjugate-acetaminophen, periplasmatic | thiomethyl-conjugate-acetaminophen [cytosol] -> thiomethyl-conjugate-acetaminophen [periplasm] | several | - | - | -
thiomethyl-conjugate-acetaminophen diffusion extracellular to periplasm | thiomethyl-conjugate-acetaminophen [extracellular space] <-> thiomethyl-conjugate-acetaminophen [periplasm] | several | - | - | -
Trimethylamine N-oxide diffusion extracellular to periplasm | Trimethylamine N-oxide [extracellular space] <-> Trimethylamine N-oxide [periplasm] | several | - | - | -
trimethylamine diffusion extracellular to periplasm | trimethylamine [extracellular space] <-> trimethylamine [periplasm] | several | - | - | -
Tolcapone N-Acetyl Amino Glucuronide diffusion extracellular to periplasm | Tolcapone N-Acetyl Amino Glucuronide [extracellular space] <-> Tolcapone N-Acetyl Amino Glucuronide [periplasm] | several | - | - | -
Glucuronate transport in via proton symport Tolcapone N-Acetyl Amino Glucuronide, periplasmatic | H+ [periplasm] + Tolcapone N-Acetyl Amino Glucuronide [periplasm] -> H+ [cytosol] + Tolcapone N-Acetyl Amino Glucuronide [cytosol] | several | - | - | -
beta-glucuronidase reaction product export Tolcapone N-Acetyl Amino Metabolite, periplasmatic | Tolcapone N-Acetyl Amino Metabolite [cytosol] -> Tolcapone N-Acetyl Amino Metabolite [periplasm] | several | - | - | -
Tolcapone N-Acetyl Amino Metabolite diffusion extracellular to periplasm | Tolcapone N-Acetyl Amino Metabolite [extracellular space] <-> Tolcapone N-Acetyl Amino Metabolite [periplasm] | several | - | - | -
Tolcapone Amine Glucuronide diffusion extracellular to periplasm | Tolcapone Amine Glucuronide [extracellular space] <-> Tolcapone Amine Glucuronide [periplasm] | several | - | - | -
Glucuronate transport in via proton symport Tolcapone Amine Glucuronide, periplasmatic | H+ [periplasm] + Tolcapone Amine Glucuronide [periplasm] -> H+ [cytosol] + Tolcapone Amine Glucuronide [cytosol] | several | - | - | -
beta-glucuronidase reaction product export Tolcapone Amine Derivative, periplasmatic | Tolcapone Amine Derivative [cytosol] -> Tolcapone Amine Derivative [periplasm] | several | - | - | -
Tolcapone Amine Derivative diffusion extracellular to periplasm | Tolcapone Amine Derivative [extracellular space] <-> Tolcapone Amine Derivative [periplasm] | several | - | - | -
Tolcapone 3-Beta-D-Glucuronide diffusion extracellular to periplasm | Tolcapone 3-Beta-D-Glucuronide [extracellular space] <-> Tolcapone 3-Beta-D-Glucuronide [periplasm] | several | - | - | -
Glucuronate transport in via proton symport Tolcapone 3-Beta-D-Glucuronide, periplasmatic | H+ [periplasm] + Tolcapone 3-Beta-D-Glucuronide [periplasm] -> H+ [cytosol] + Tolcapone 3-Beta-D-Glucuronide [cytosol] | several | - | - | -
beta-glucuronidase reaction product export Tolcapone?Ñ?è, periplasmatic | Tolcapone [cytosol] -> Tolcapone [periplasm] | several | - | - | -
Tolcapone?Ñ?è diffusion extracellular to periplasm | Tolcapone [extracellular space] <-> Tolcapone [periplasm] | several | - | - | -
beta-glucuronidase reaction product export Tempol Hydroxylamine, periplasmatic | Tempol Hydroxylamine [cytosol] -> Tempol Hydroxylamine [periplasm] | several | - | - | -
Tempol Hydroxylamine diffusion extracellular to periplasm | Tempol Hydroxylamine [extracellular space] <-> Tempol Hydroxylamine [periplasm] | several | - | - | -
Tempol 1-O-Glucuronide And 4-O-Glucoside diffusion extracellular to periplasm | Tempol 1-O-Glucuronide And 4-O-Glucoside [extracellular space] <-> Tempol 1-O-Glucuronide And 4-O-Glucoside [periplasm] | several | - | - | -
Glucuronate transport in via proton symport Tempol 1-O-Glucuronide And 4-O-Glucoside, periplasmatic | H+ [periplasm] + Tempol 1-O-Glucuronide And 4-O-Glucoside [periplasm] -> H+ [cytosol] + Tempol 1-O-Glucuronide And 4-O-Glucoside [cytosol] | several | - | - | -
Tempol 4-O-Glucuronide diffusion extracellular to periplasm | Tempol 4-O-Glucuronide [extracellular space] <-> Tempol 4-O-Glucuronide [periplasm] | several | - | - | -
Glucuronate transport in via proton symport Tempol 4-O-Glucuronide, periplasmatic | H+ [periplasm] + Tempol 4-O-Glucuronide [periplasm] -> H+ [cytosol] + Tempol 4-O-Glucuronide [cytosol] | several | - | - | -
beta-glucuronidase reaction product export Tempol 4-O-Glucoside, periplasmatic | Tempol 4-O-Glucoside [cytosol] -> Tempol 4-O-Glucoside [periplasm] | several | - | - | -
Tempol 4-O-Glucoside diffusion extracellular to periplasm | Tempol 4-O-Glucoside [extracellular space] <-> Tempol 4-O-Glucoside [periplasm] | several | - | - | -
Trehalose diffusion extracellular to periplasm | Trehalose [extracellular space] <-> Trehalose [periplasm] | several | - | - | -
trehalose transport via PEP:Pyr PTS, periplasmatic | Phosphoenolpyruvate [cytosol] + Trehalose [periplasm] -> Pyruvate [cytosol] + alpha,alpha-Trehalose 6-phosphate [cytosol] | several | 2.7.1.69 | - | -
L-tryptophan diffusion extracellular to periplasm | L-tryptophan [extracellular space] <-> L-tryptophan [periplasm] | several | - | - | -
L-tryptophan reversible transport via proton symport, periplasmatic | H+ [periplasm] + L-tryptophan [periplasm] <-> H+ [cytosol] + L-tryptophan [cytosol] | several | - | - | -
thiomethyl-sulphoxide-acetaminophen-glucuronide diffusion extracellular to periplasm | thiomethyl-sulphoxide-acetaminophen-glucuronide [extracellular space] <-> thiomethyl-sulphoxide-acetaminophen-glucuronide [periplasm] | several | - | - | -
Glucuronate transport in via proton symport thiomethyl-sulphoxide-acetaminophen-glucuronide, periplasmatic | H+ [periplasm] + thiomethyl-sulphoxide-acetaminophen-glucuronide [periplasm] -> H+ [cytosol] + thiomethyl-sulphoxide-acetaminophen-glucuronide [cytosol] | several | - | - | -
thiosulfate(2-) diffusion extracellular to periplasm | thiosulfate(2-) [extracellular space] <-> thiosulfate(2-) [periplasm] | several | - | - | -
thiosulfate transport via ABC system, periplasmatic | ATP [cytosol] + H2O [cytosol] + thiosulfate(2-) [periplasm] -> ADP [cytosol] + H+ [cytosol] + phosphate [cytosol] + thiosulfate(2-) [cytosol] | several | 3.6.3.25 | - | -
tetradecanoate (n-C14:0) diffusion extracellular to periplasm | tetradecanoate (n-C14:0) [extracellular space] <-> tetradecanoate (n-C14:0) [periplasm] | several | - | - | -
Tetradecanoate transport via proton symport, periplasmatic | H+ [periplasm] + tetradecanoate (n-C14:0) [periplasm] -> H+ [cytosol] + tetradecanoate (n-C14:0) [cytosol] | several | - | - | -
L-tyrosine diffusion extracellular to periplasm | L-tyrosine [extracellular space] <-> L-tyrosine [periplasm] | several | - | - | -
L-tyrosine reversible transport via proton symport, periplasmatic | H+ [periplasm] + L-tyrosine [periplasm] <-> H+ [cytosol] + L-tyrosine [cytosol] | several | - | - | -
uracil diffusion extracellular to periplasm | uracil [extracellular space] <-> uracil [periplasm] | several | - | - | -
uracil transport in via proton symport, periplasmatic | H+ [periplasm] + uracil [periplasm] -> H+ [cytosol] + uracil [cytosol] | several | - | - | -
Uridine diffusion extracellular to periplasm | Uridine [extracellular space] <-> Uridine [periplasm] | several | - | - | -
Uridine Transport in via Proton Symport Reversible, periplasmatic | H+ [periplasm] + Uridine [periplasm] <-> H+ [cytosol] + Uridine [cytosol] | several | - | - | -
Uridine Transport in via Sodium Symport, periplasmatic | Sodium [periplasm] + Uridine [periplasm] -> Sodium [cytosol] + Uridine [cytosol] | several | - | - | -
L-valine diffusion extracellular to periplasm | L-valine [extracellular space] <-> L-valine [periplasm] | several | - | - | -
L-valine transport via ABC system, periplasmatic | ATP [cytosol] + H2O [cytosol] + L-valine [periplasm] -> ADP [cytosol] + H+ [cytosol] + phosphate [cytosol] + L-valine [cytosol] | several | - | - | -
L-valine reversible transport via proton symport, periplasmatic | H+ [periplasm] + L-valine [periplasm] <-> H+ [cytosol] + L-valine [cytosol] | several | - | - | -
Xanthine diffusion extracellular to periplasm | Xanthine [extracellular space] <-> Xanthine [periplasm] | several | - | - | -
xanthine transport in via proton symport, periplasmatic | H+ [periplasm] + Xanthine [periplasm] -> H+ [cytosol] + Xanthine [cytosol] | several | - | - | -
aldehydo-D-xylose diffusion extracellular to periplasm | aldehydo-D-xylose [extracellular space] <-> aldehydo-D-xylose [periplasm] | several | - | - | -
D-xylose transport via ABC system, periplasmatic | ATP [cytosol] + H2O [cytosol] + aldehydo-D-xylose [periplasm] -> ADP [cytosol] + H+ [cytosol] + phosphate [cytosol] + aldehydo-D-xylose [cytosol] | several | - | - | -
D-Xylose Reversible Transport, periplasmatic | aldehydo-D-xylose [periplasm] <-> aldehydo-D-xylose [cytosol] | several | - | - | -
Zinc diffusion extracellular to periplasm | Zinc [extracellular space] <-> Zinc [periplasm] | several | - | - | -
zinc transport via ABC system, periplasmatic | ATP [cytosol] + H2O [cytosol] + Zinc [periplasm] -> ADP [cytosol] + H+ [cytosol] + phosphate [cytosol] + Zinc [cytosol] | several | 3.6.3.5 | - | -

Subsystem: Transport, periplasmatic